One subsystem of Kluyvera_ascorbata_ATCC_33433 (opencobra/cobratoolbox), a genome-scale metabolic model of Kluyvera ascorbata ATCC 33433: 3 reactions and 2 genes.

1. 6-phospho-3-hexuloisomerase
   D-arabino-6-Phospho-hex-3-ulose ⇌ D-Fructose 6-phosphate  (cytosol)
   Genes: g.241367.CDS.1712

2. formaldehyde dehydrogenase, EC 1.1.1, 1.1.1.284
   Nicotinamide adenine dinucleotide + hydroxymethylglutathione ⇌ proton + Nicotinamide adenine dinucleotide - reduced + S-formylglutathionate(1-)  (cytosol)
   Genes: g.241367.CDS.1553

3. S-(hydroxymethyl)glutathione:NADP+ oxidoreductase
   Nicotinamide adenine dinucleotide phosphate + S-(hydroxymethyl)glutathione(1-) ⇌ proton + Nicotinamide adenine dinucleotide phosphate - reduced + S-formylglutathionate(1-)  (cytosol)
   Genes: g.241367.CDS.1553

Genes: g.241367.CDS.1712, g.241367.CDS.1553

Subsystem: Methane metabolism